Transport in Geobacter metallireducens
Subsystem of Geobacter metallireducens GS-15_GCF_000012925.1.seed (wupeng1998/PEAR), a genome-scale metabolic model of Geobacter metallireducens. It holds 67 reactions and 96 genes.
The model file names no subsystems; reactions are grouped by the subsystem or pathway that their identifiers have in BiGG, VMH, KEGG or MetaCyc, so a group may be only a fragment of its pathway.

1. nitrite transport in via proton symport, reversible
   H+ [extracellular] + Nitrite [extracellular] <=> H+ [cytosol] + Nitrite [cytosol]
   Genes: WP_004512306.1 or WP_011365655.1

2. Nitrate reductase (Menaquinol-8) (periplasm)
   2 H+ [cytosol] + Nitrate [cytosol] + Menaquinol 8 [cytosol] <=> H2O [cytosol] + 2 H+ [extracellular] + Nitrite [cytosol] + Menaquinone 8 [cytosol]
   Genes: WP_004512303.1 and (WP_004512302.1 or WP_004513192.1) and (WP_004513193.1 or WP_004512304.1) and (WP_004513191.1 or WP_011365654.1)

3. Nitrate reductase cytochrome-c type (2 protons translocated)
   3 H+ [extracellular] + Nitrate [cytosol] + Cytochrome-C-red [cytosol] <=> H2O [cytosol] + Nitrite [cytosol] + Cytochrome-C-ox [cytosol]
   Genes: WP_004513193.1 or WP_004512304.1 or WP_004513191.1 or WP_011365654.1 or WP_004512302.1 or WP_004513192.1 or WP_004512303.1

4. hydrogenase (ubiquinone-8: 2 protons) (periplasm), EC 1.18.99.1
   2 H+ [cytosol] + H2 [cytosol] + Ubiquinone-8 [cytosol] => 2 H+ [extracellular] + Ubiquinol-8 [cytosol]
   Genes: WP_004511913.1

5. Transport of succinate, extracellular, EC 2.A.56.-.-
   Succinate [extracellular] + H+ [extracellular] <=> Succinate [cytosol] + H+ [cytosol]
   Genes: WP_004513390.1

6. Lead (Pb+2) ABC transporter
   H2O [cytosol] + ATP [cytosol] + Pb [cytosol] => ADP [cytosol] + Phosphate [cytosol] + H+ [cytosol] + Pb [extracellular]
   Genes: WP_004511689.1

7. phosphate ABC transporter permease protein
   PPi [cytosol] + H+ [cytosol] => PPi [extracellular] + H+ [extracellular]
   Genes: WP_004514306.1

8. salicin transport via PEP:Pyr PTS
   Phosphoenolpyruvate [cytosol] + Salicin [extracellular] <=> Pyruvate [cytosol] + Salicin-6P [cytosol]
   Genes: WP_004512077.1

9. D-glucosamine transport via PEP:Pyr PTS
   Phosphoenolpyruvate [cytosol] + GLUM [extracellular] <=> Pyruvate [cytosol] + D-Glucosamine phosphate [cytosol]
   Genes: WP_004512077.1

10. D-fructose transport via PEP:Pyr PTS
   Phosphoenolpyruvate [cytosol] + D-Fructose [extracellular] <=> Pyruvate [cytosol] + D-fructose-1-phosphate [cytosol]
   Genes: WP_004512077.1

11. mannitol transport via PEP:Pyr PTS
   Phosphoenolpyruvate [cytosol] + D-Mannitol [extracellular] <=> Pyruvate [cytosol] + D-mannitol-1-phosphate [cytosol]
   Genes: WP_004512077.1

12. maltose transport via PEP:Pyr PTS
   Phosphoenolpyruvate [cytosol] + Maltose [extracellular] <=> Pyruvate [cytosol] + maltose-6-phosphate [cytosol]
   Genes: WP_004512077.1

13. sucrose transport via PEP:Pyr PTS
   Phosphoenolpyruvate [cytosol] + Sucrose [extracellular] <=> Pyruvate [cytosol] + 6-Phosphosucrose [cytosol]
   Genes: WP_004512077.1

14. Galactitol transport via PEP:Pyr PTS
   Phosphoenolpyruvate [cytosol] + Dulcose [extracellular] <=> Pyruvate [cytosol] + Galactitol 1-phosphate [cytosol]
   Genes: WP_004512077.1

15. N-Acetyl-D-glucosamine transport via PEP:Pyr PTS
   Phosphoenolpyruvate [cytosol] + N-Acetyl-D-glucosamine [extracellular] <=> Pyruvate [cytosol] + N-Acetyl-D-glucosamine 6-phosphate [cytosol]
   Genes: WP_004512077.1

16. arbutin transport via PEP:Pyr PTS
   Phosphoenolpyruvate [cytosol] + Ursin [extracellular] <=> Pyruvate [cytosol] + Arbutin-6P [cytosol]
   Genes: WP_004512077.1

17. D-sorbitol transport via PEP:Pyr PTS (periplasm)
   Phosphoenolpyruvate [cytosol] + Sorbitol [extracellular] <=> Pyruvate [cytosol] + Sorbitol 6-phosphate [cytosol]
   Genes: WP_004512077.1

18. D-mannose transport via PEP:Pyr PTS
   Phosphoenolpyruvate [cytosol] + D-Mannose [extracellular] <=> Pyruvate [cytosol] + D-mannose-6-phosphate [cytosol]
   Genes: WP_004512077.1 or WP_011365798.1

19. D-glucose transport via PEP:Pyr PTS
   D-Glucose [extracellular] + Phosphoenolpyruvate [cytosol] <=> Pyruvate [cytosol] + D-glucose-6-phosphate [cytosol]
   Genes: WP_004512078.1 or WP_004512077.1

20. trehalose transport via PEP:Pyr PTS
   Phosphoenolpyruvate [cytosol] + TRHL [extracellular] <=> Pyruvate [cytosol] + Trehalose 6-phosphate [cytosol]
   Genes: WP_004512077.1

21. Cadmium-translocating P-type ATPase, EC 3.6.3.3, 3.6.3.46, 3.A.3.-.-
   H2O [cytosol] + ATP [cytosol] + Cd2+ [cytosol] => ADP [cytosol] + Phosphate [cytosol] + H+ [cytosol] + Cd2+ [extracellular]
   Genes: WP_004511689.1

22. cadminum transport out via antiport
   H+ [extracellular] + K+ [extracellular] + Cd2+ [cytosol] <=> H+ [cytosol] + K+ [cytosol] + Cd2+ [extracellular]
   Genes: WP_004513630.1

23. nonpolar-amino-acid-transporting ATPase, EC 3.6.3.22
   H2O [cytosol] + ATP [cytosol] + L-Leucine [extracellular] => ADP [cytosol] + Phosphate [cytosol] + H+ [cytosol] + L-Leucine [cytosol]
   Genes: WP_004512026.1 or WP_004512025.1

24. Ammonia transport via diffusion
   NH3 [extracellular] <=> NH3 [cytosol]
   Genes: WP_011365710.1 or WP_004513367.1

25. nickel transport via ABC system, EC 3.6.3.24, 7.2.2.i
   H2O [cytosol] + ATP [cytosol] + Ni2+ [extracellular] => ADP [cytosol] + Phosphate [cytosol] + H+ [cytosol] + Ni2+ [cytosol]
   Genes: WP_004512992.1 or WP_004512991.1 or WP_004512133.1

26. potassium irreversible transport via proton symporter, EC 2.A.37.-.-
   H+ [extracellular] + K+ [extracellular] <=> H+ [cytosol] + K+ [cytosol]
   Genes: WP_004513806.1 or WP_004513805.1

27. phosphate-transporting ATPase, EC 3.6.3.27, 3.A.1.7.-, 7.3.2.1
   H2O [cytosol] + ATP [cytosol] + Phosphate [extracellular] => ADP [cytosol] + 2 Phosphate [cytosol] + H+ [cytosol]
   Genes: WP_004511690.1 or WP_004511760.1 or WP_004513526.1 or WP_011366086.1 or WP_004511757.1 or WP_004511758.1

28. cytochrome oxidase bo3 (ubiquinol-8: 2.5 protons)
   0.5 O2 [cytosol] + 2.5 H+ [cytosol] + Ubiquinol-8 [cytosol] => H2O [cytosol] + 2.5 H+ [extracellular] + Ubiquinone-8 [cytosol]
   Genes: WP_004512503.1 or ((WP_004512234.1 or WP_004513084.1 or WP_004511921.1) and WP_004511920.1) or (WP_004511914.1 and WP_004511913.1)

29. Hexadecanoate transport via proton symport
   H+ [extracellular] + Palmitate [extracellular] <=> H+ [cytosol] + Palmitate [cytosol]
   Genes: WP_004511531.1

30. acetate reversible transport via proton symport, EC 2.A.1.13.-
   Acetate [extracellular] + H+ [extracellular] <=> Acetate [cytosol] + H+ [cytosol]
   Genes: WP_004513390.1

31. formate dehydrogenase (quinone-8: 2 protons), EC 1.2.2.1
   Formate [cytosol] + 3 H+ [cytosol] + Ubiquinone-8 [cytosol] => CO2 [cytosol] + 2 H+ [extracellular] + Ubiquinol-8 [cytosol]
   Genes: WP_004513236.1 and WP_011365770.1

32. NADH dehydrogenase (ubiquinone-8 & 3.5 protons), EC 1.6.5.3
   NADH [cytosol] + 4.5 H+ [cytosol] + Ubiquinone-8 [cytosol] <=> NAD [cytosol] + 3.5 H+ [extracellular] + Ubiquinol-8 [cytosol]
   Genes: (WP_004512579.1 or WP_004512740.1) and (WP_004512759.1 or WP_004512569.1) and (WP_004512581.1 or WP_004512739.1) and (WP_004512574.1 or WP_004512748.1) and (WP_004512578.1 or WP_004512740.1) and (WP_004512576.1 or WP_004512744.1 or WP_004514585.1) and (WP_004512580.1 or WP_004512740.1) and (WP_004512752.1 or WP_004512572.1) and (WP_004512571.1 or WP_004512754.1) and (WP_004512568.1 or WP_004512760.1) and (WP_011365630.1 or WP_004512573.1) and (WP_004512741.1 or WP_004514584.1 or WP_004512577.1) and (WP_004512570.1 or WP_004512755.1) and (WP_004514586.1 or WP_004512575.1 or WP_004512746.1)

33. K(+)-importing ATPase, EC 3.6.3.10, 3.6.3.12, 7.2.2.d
   H2O [cytosol] + ATP [cytosol] + K+ [extracellular] => ADP [cytosol] + Phosphate [cytosol] + H+ [cytosol] + K+ [cytosol]
   Genes: WP_004512467.1 or WP_004512466.1 or WP_004512465.1

34. iron (II) transport via diffusion (extracellular to periplasm)
   Fe2+ [cytosol] <=> Fe2+ [extracellular]
   Genes: WP_004512456.1

35. Inorganic phosphate transporter, EC 2.A.20.-.-
   Phosphate [cytosol] + H+ [cytosol] => Phosphate [extracellular] + H+ [extracellular]
   Genes: WP_004514306.1

36. sulfate-transporting ATPase, EC 3.6.3.25
   H2O [cytosol] + ATP [cytosol] + Sulfate [extracellular] => ADP [cytosol] + Phosphate [cytosol] + Sulfate [cytosol] + H+ [cytosol]
   Genes: WP_100206443.1 and WP_004511940.1 and WP_004511941.1 and WP_004511938.1

37. Proton sodium antiport
   H+ [cytosol] + Na+ [extracellular] <=> H+ [extracellular] + Na+ [cytosol]
   Genes: WP_011365771.1

38. Tetradecanoate transport via proton symport
   H+ [extracellular] + Myristic acid [extracellular] <=> H+ [cytosol] + Myristic acid [cytosol]
   Genes: WP_004511531.1

39. Mercury (Hg+2) ABC transporter (periplasm)
   H2O [cytosol] + ATP [cytosol] + Hg2+ [cytosol] => ADP [cytosol] + Phosphate [cytosol] + H+ [cytosol] + Hg2+ [extracellular]
   Genes: WP_004511689.1

40. nitrate transport in via proton symport
   H+ [extracellular] + Nitrate [extracellular] <=> H+ [cytosol] + Nitrate [cytosol]
   Genes: WP_004512306.1 or WP_011365655.1

41. Nitrate reductase (Ubiquinol-8) (periplasm), EC 1.7.99.4
   2 H+ [cytosol] + Nitrate [cytosol] + Ubiquinol-8 [cytosol] => H2O [cytosol] + 2 H+ [extracellular] + Nitrite [cytosol] + Ubiquinone-8 [cytosol]
   Genes: WP_004512303.1 and (WP_004512302.1 or WP_004513192.1) and (WP_004513193.1 or WP_004512304.1) and (WP_004513191.1 or WP_011365654.1)

42. phosphate transport in/out via three Na+ symporter, EC 2.A.58.-.-
   Phosphate [extracellular] + 3 Na+ [extracellular] <=> Phosphate [cytosol] + 3 Na+ [cytosol]
   Genes: WP_004512016.1

43. cytochrome oxidase bd (menaquinol-8: 2 protons) (periplasm)
   0.5 O2 [cytosol] + 2 H+ [cytosol] + Menaquinol 8 [cytosol] => H2O [cytosol] + 2 H+ [extracellular] + Menaquinone 8 [cytosol]
   Genes: WP_004511913.1 or WP_004511920.1 or WP_004512234.1 or WP_004513084.1 or WP_004511921.1 or WP_004512503.1 or WP_004511914.1

44. Hypoxanthine ion-coupled transport
   H+ [extracellular] + HYXN [extracellular] <=> H+ [cytosol] + HYXN [cytosol]
   Genes: WP_004511745.1

45. cytochrome-c oxidase (H+/e- = 2), EC 1.9.3.1
   0.5 O2 [cytosol] + 6 H+ [cytosol] + 2 Cytochrome c2+ [cytosol] => H2O [cytosol] + 4 H+ [extracellular] + 2 Cytochrome c3+ [cytosol]
   Genes: WP_004513565.1 and WP_004513568.1 and WP_004513566.1

46. thiosulfate transport via ABC system, EC 3.6.3.25, 7.3.2.d
   H2O [cytosol] + ATP [cytosol] + H2S2O3 [extracellular] => ADP [cytosol] + Phosphate [cytosol] + H+ [cytosol] + H2S2O3 [cytosol]
   Genes: WP_004511938.1 or WP_004511941.1

47. Octadecanoate transport via proton symport
   H+ [extracellular] + ocdca [extracellular] <=> H+ [cytosol] + ocdca [cytosol]
   Genes: WP_004511531.1

48. L-lysine transport out via proton antiport reversible
   L-Lysine [cytosol] + H+ [extracellular] <=> L-Lysine [extracellular] + H+ [cytosol]
   Genes: WP_004513543.1

49. TRANS-RXN-213.ce
   Formate [cytosol] + Oxalate [extracellular] <=> Formate [extracellular] + Oxalate [cytosol]
   Genes: WP_261974632.1 or WP_004512813.1

50. H2Ot5
   H2O [cytosol] => H2O [extracellular]

51. ATP phosphohydrolase (ferric-ion-transporting), EC 3.6.3.30, 7.2.2.e
   H2O [cytosol] + ATP [cytosol] + fe3 [extracellular] => ADP [cytosol] + Phosphate [cytosol] + H+ [cytosol] + fe3 [cytosol]

52. O2 transport via diffusion
   O2 [extracellular] <=> O2 [cytosol]

53. Methanol diffusion
   Methanol [extracellular] <=> Methanol [cytosol]

54. CO2 transporter via diffusion
   CO2 [extracellular] <=> CO2 [cytosol]

55. calcium transport in/out via proton antiporter, EC 2.A.19.-.-
   Ca2+ [extracellular] + H+ [cytosol] => Ca2+ [cytosol] + H+ [extracellular]

56. ABC-type manganese permease complex, EC 3.6.3.35, 3.A.1.15.-, 7.2.2.c
   H2O [cytosol] + ATP [cytosol] + Mn2+ [extracellular] => ADP [cytosol] + Phosphate [cytosol] + Mn2+ [cytosol] + H+ [cytosol]

57. Chloride/proton antiport
   H+ [cytosol] + 2 Cl- [extracellular] => H+ [extracellular] + 2 Cl- [cytosol]

58. TRANS-RXNBWI-115525
   H+ [cytosol] + fe3 [extracellular] => H+ [extracellular] + fe3 [cytosol]

59. Copper transport via ABC system
   H2O [cytosol] + ATP [cytosol] + Cu2+ [extracellular] => ADP [cytosol] + Phosphate [cytosol] + Cu2+ [cytosol] + H+ [cytosol]
   Genes: WP_004511689.1

60. Copper-transporting ATPase, EC 3.6.3.-, 3.6.3.4, 3.A.3.-.-
   H2O [cytosol] + ATP [cytosol] + Cu2+ [cytosol] => ADP [cytosol] + Phosphate [cytosol] + Cu2+ [extracellular] + H+ [cytosol]
   Genes: WP_004511689.1

61. zinc transport via ABC system, EC 3.A.1.15.-, 7.2.2.s
   H2O [cytosol] + ATP [cytosol] + Zn2+ [extracellular] => ADP [cytosol] + Phosphate [cytosol] + Zn2+ [cytosol] + H+ [cytosol]
   Genes: WP_004512187.1 or WP_004512189.1 or WP_004512188.1

62. ZN2t4
   Zn2+ [cytosol] + H+ [extracellular] + K+ [extracellular] <=> Zn2+ [extracellular] + H+ [cytosol] + K+ [cytosol]
   Genes: WP_004513630.1

63. Cobalt-ABC transport
   H2O [cytosol] + ATP [cytosol] + Co2+ [extracellular] => ADP [cytosol] + Phosphate [cytosol] + H+ [cytosol] + Co2+ [cytosol]
   Genes: WP_004513842.1 or WP_004513841.1 or WP_004513843.1 or WP_004513844.1

64. cobalt (Co+2) transport via diffusion (extracellular to periplasm)
   Co2+ [cytosol] <=> Co2+ [extracellular]
   Genes: WP_004512719.1 or WP_011365781.1

65. magnesium transport in/out via permease (no H+), EC 1.A.35.-.-
   Mg [cytosol] <=> Mg [extracellular]
   Genes: WP_004512719.1 or WP_011365781.1

66. Mg2+-importing ATPase, EC 3.6.3.2, 7.2.2.m
   H2O [cytosol] + ATP [cytosol] + Mg [extracellular] => ADP [cytosol] + Phosphate [cytosol] + H+ [cytosol] + Mg [cytosol]

67. magnesium (Mg+2) transport in/out via proton antiport (periplasm)
   2 H+ [cytosol] + Mg [extracellular] => 2 H+ [extracellular] + Mg [cytosol]

Genes: WP_004512306.1, WP_011365655.1, WP_004511913.1, WP_004513390.1, WP_004511689.1, WP_004514306.1, WP_004512077.1, WP_004512026.1, WP_004512025.1, WP_011365710.1, WP_004513367.1, WP_004512992.1, WP_004512991.1, WP_004512133.1, WP_004513806.1, WP_004513805.1, WP_004511690.1, WP_004511760.1, WP_004513526.1, WP_011366086.1, WP_004511757.1, WP_004511758.1, WP_004512503.1, WP_004512234.1, WP_004513084.1, WP_004511921.1, WP_004511920.1, WP_004511914.1, WP_004512187.1, WP_004512189.1, WP_004512188.1, WP_004511531.1, WP_004513236.1, WP_011365770.1, WP_004512579.1, WP_004512740.1, WP_004512759.1, WP_004512569.1, WP_004512581.1, WP_004512739.1, WP_004512574.1, WP_004512748.1, WP_004512578.1, WP_004512576.1, WP_004512744.1, WP_004514585.1, WP_004512580.1, WP_004512752.1, WP_004512572.1, WP_004512571.1, WP_004512754.1, WP_004512568.1, WP_004512760.1, WP_011365630.1, WP_004512573.1, WP_004512741.1, WP_004514584.1, WP_004512577.1, WP_004512570.1, WP_004512755.1, WP_004514586.1, WP_004512575.1, WP_004512746.1, WP_004512467.1, WP_004512466.1, WP_004512465.1, WP_011365798.1, WP_004512456.1, WP_004513630.1, WP_100206443.1, WP_004511940.1, WP_004511941.1, WP_004511938.1, WP_011365771.1, WP_004513842.1, WP_004513841.1, WP_004513843.1, WP_004513844.1, WP_004512303.1, WP_004512302.1, WP_004513192.1, WP_004513193.1, WP_004512304.1, WP_004513191.1, WP_011365654.1, WP_004512719.1, WP_011365781.1, WP_004512078.1, WP_004512016.1, WP_004511745.1, WP_004513565.1, WP_004513568.1, WP_004513566.1, WP_004513543.1, WP_261974632.1, WP_004512813.1